beta-Alanine metabolism in Acidothermus cellulolyticus 11B
Subsystem of KBase model GCF_000015025.1, a genome-scale metabolic model of Acidothermus cellulolyticus 11B. It holds 6 reactions and 7 genes.
The model file names no subsystems; reactions are grouped by the subsystem or pathway that their identifiers have in BiGG, VMH, KEGG or MetaCyc, so a group may be only a fragment of its pathway.

reaction | equation | compartment | EC | gene rule | PMID
rxn00501_c0: 3-Oxopropanoate:NAD+ oxidoreductase (decarboxylating, CoA-acetylating) | NAD + CoA + 3-Oxopropanoate ⇌ NADH + CO2 + Acetyl-CoA | cytosol | 1.2.1.18, 1.2.1.27 | ACEL_RS09300 | -
rxn00656_c0: L-Alanine:3-oxopropanoate aminotransferase | L-Alanine + 3-Oxopropanoate ⇌ Pyruvate + beta-Alanine | cytosol | 2.6.1.18 | ACEL_RS06625 | -
rxn00653_c0: 3-aminopropanal:NAD+ oxidoreductase | NADH + 2 H+ + beta-Alanine ⇌ H2O + NAD + 3-Aminopropanal | cytosol | 1.2.1.-, 1.2.1.19, 1.2.1.3 | ACEL_RS02265 | -
rxn01791_c0: (R)-Pantoate:beta-alanine ligase (AMP-forming) | ATP + beta-Alanine + Pantoate → PPi + AMP + 2 H+ + PAN | cytosol | 6.3.2.1 | ACEL_RS01110 | -
rxn02181_c0: 3-Hydroxypropionyl-CoA hydro-lyase | 3-Hydroxypropanoyl-CoA ⇌ H2O + Acrylyl-CoA | cytosol | 4.2.1.116, 4.2.1.17 | ACEL_RS03510 and ACEL_RS09485 | -
rxn00346_c0: L-aspartate 1-carboxy-lyase (beta-alanine-forming) | L-Aspartate + H+ → CO2 + beta-Alanine | cytosol | 4.1.1.11, 4.1.1.15 | ACEL_RS01115 | -